ecModel_batch (SysBioChalmers/EnzymeConstrained_humanModels): Beta oxidation of di-unsaturated fatty acids (n-6) (mitochondrial)
Organism: Homo sapiens
42 reactions and 15 genes.

reaction | equation | compartment | EC | gene rule | PMID
arm_HMR_3275: (arm) | FAD + linoleoyl-CoA → pmet_HMR_3275 | mitochondria | - | ACADVL or ACADM or ACAD9 | -
HMR_3275No1: (No1) | 6.825e-06 prot_P49748 [extracellular] + pmet_HMR_3275 [mitochondria] → FADH2 [mitochondria] + trans,cis,cis-2,9,12-octadecatrienoyl-CoA [mitochondria] | several | - | ACADVL | -
HMR_3277No1: (No1) | H2O [mitochondria] + trans,cis,cis-2,9,12-octadecatrienoyl-CoA [mitochondria] + 4.9017e-08 prot_P30084 [extracellular] + 4.9017e-08 prot_P40939 [extracellular] + 4.9017e-08 prot_Q08426 [extracellular] → (3S)-3-hydroxylinoleoyl-CoA [mitochondria] | several | - | HADHA and EHHADH and ECHS1 | -
HMR_3278No1: (No1) | (3S)-3-hydroxylinoleoyl-CoA [mitochondria] + NAD+ [mitochondria] + 1.5288e-07 prot_P40939 [extracellular] + 1.5288e-07 prot_Q16836 [extracellular] + 1.5288e-07 prot_Q99714 [extracellular] → 3-oxolinoleoyl-CoA [mitochondria] + H+ [mitochondria] + NADH [mitochondria] | several | - | HSD17B10 and HADHA and HADH | -
HMR_3279No1: (No1) | 3-oxolinoleoyl-CoA [mitochondria] + CoA [mitochondria] + 1.8769e-05 prot_P40939 [extracellular] + 1.8769e-05 prot_P42765 [extracellular] + 1.8769e-05 prot_P55084 [extracellular] → acetyl-CoA [mitochondria] + cis,cis-palmito-7,10-dienoyl-CoA [mitochondria] | several | - | HADHA and HADHB and ACAA2 | -
arm_HMR_3280: (arm) | cis,cis-palmito-7,10-dienoyl-CoA + FAD → pmet_HMR_3280 | mitochondria | - | ACADVL or ACADM or ACAD9 | -
HMR_3280No1: (No1) | 6.825e-06 prot_P49748 [extracellular] + pmet_HMR_3280 [mitochondria] → FADH2 [mitochondria] + trans,cis,cis-2,7,10-hexadecatrienoyl-CoA [mitochondria] | several | - | ACADVL | -
HMR_3281No1: (No1) | H2O [mitochondria] + trans,cis,cis-2,7,10-hexadecatrienoyl-CoA [mitochondria] + 4.9017e-08 prot_P30084 [extracellular] + 4.9017e-08 prot_P40939 [extracellular] + 4.9017e-08 prot_Q08426 [extracellular] → (3S)-3-hydroxy-cis,cis-palmito-7,10-dienoyl-CoA [mitochondria] | several | - | HADHA and EHHADH and ECHS1 | -
HMR_3282No1: (No1) | (3S)-3-hydroxy-cis,cis-palmito-7,10-dienoyl-CoA [mitochondria] + NAD+ [mitochondria] + 1.5288e-07 prot_P40939 [extracellular] + 1.5288e-07 prot_Q16836 [extracellular] + 1.5288e-07 prot_Q99714 [extracellular] → 3-oxo-cis,cis-7,10-hexadecadienoyl-CoA [mitochondria] + H+ [mitochondria] + NADH [mitochondria] | several | - | HSD17B10 and HADHA and HADH | -
HMR_3283No1: (No1) | 3-oxo-cis,cis-7,10-hexadecadienoyl-CoA [mitochondria] + CoA [mitochondria] + 1.8769e-05 prot_P40939 [extracellular] + 1.8769e-05 prot_P42765 [extracellular] + 1.8769e-05 prot_P55084 [extracellular] → acetyl-CoA [mitochondria] + cis,cis-myristo-5,8-dienoyl-CoA [mitochondria] | several | - | HADHA and HADHB and ACAA2 | -
arm_HMR_3284: (arm) | cis,cis-myristo-5,8-dienoyl-CoA + FAD → pmet_HMR_3284 | mitochondria | - | ACADVL or ACADM or ACAD9 | -
HMR_3284No1: (No1) | 6.825e-06 prot_P49748 [extracellular] + pmet_HMR_3284 [mitochondria] → FADH2 [mitochondria] + trans-2-cis,cis-5,8-tetradecatrienoyl-CoA [mitochondria] | several | - | ACADVL | -
HMR_3285No1: (No1) | H2O [mitochondria] + trans-2-cis,cis-5,8-tetradecatrienoyl-CoA [mitochondria] + 4.9017e-08 prot_P30084 [extracellular] + 4.9017e-08 prot_P40939 [extracellular] + 4.9017e-08 prot_Q08426 [extracellular] → 3(S)-hydroxy-(5Z,8Z)-tetradecadienoyl-CoA [mitochondria] | several | - | HADHA and EHHADH and ECHS1 | -
HMR_3286No1: (No1) | 3(S)-hydroxy-(5Z,8Z)-tetradecadienoyl-CoA [mitochondria] + NAD+ [mitochondria] + 1.5288e-07 prot_P40939 [extracellular] + 1.5288e-07 prot_Q16836 [extracellular] + 1.5288e-07 prot_Q99714 [extracellular] → 3-oxo-cis,cis-5,8-tetradecadienoyl-CoA [mitochondria] + H+ [mitochondria] + NADH [mitochondria] | several | - | HSD17B10 and HADHA and HADH | -
HMR_3287No1: (No1) | 3-oxo-cis,cis-5,8-tetradecadienoyl-CoA [mitochondria] + CoA [mitochondria] + 1.8769e-05 prot_P40939 [extracellular] + 1.8769e-05 prot_P42765 [extracellular] + 1.8769e-05 prot_P55084 [extracellular] → acetyl-CoA [mitochondria] + cis,cis-3,6-dodecadienoyl-CoA [mitochondria] | several | - | HADHA and HADHB and ACAA2 | -
arm_HMR_3288: (arm) | cis,cis-3,6-dodecadienoyl-CoA → pmet_HMR_3288 | mitochondria | - | ECH1 or EHHADH or ECI1 or ECI2 | -
HMR_3288No1: (No1) | 5.6805e-08 prot_Q13011 [extracellular] + pmet_HMR_3288 [mitochondria] → trans,cis-lauro-2,6-dienoyl-CoA [mitochondria] | several | - | ECH1 | -
HMR_3290No1: (No1) | H2O [mitochondria] + trans,cis-lauro-2,6-dienoyl-CoA [mitochondria] + 4.9017e-08 prot_P30084 [extracellular] + 4.9017e-08 prot_P40939 [extracellular] + 4.9017e-08 prot_Q08426 [extracellular] → (3S)-3-hydroxydodec-cis-6-enoyl-CoA [mitochondria] | several | - | HADHA and EHHADH and ECHS1 | -
HMR_3292No1: (No1) | (3S)-3-hydroxydodec-cis-6-enoyl-CoA [mitochondria] + NAD+ [mitochondria] + 1.5288e-07 prot_P40939 [extracellular] + 1.5288e-07 prot_Q16836 [extracellular] + 1.5288e-07 prot_Q99714 [extracellular] → 3-oxolaur-6-cis-enoyl-CoA [mitochondria] + H+ [mitochondria] + NADH [mitochondria] | several | - | HSD17B10 and HADHA and HADH | -
HMR_3293No1: (No1) | 3-oxolaur-6-cis-enoyl-CoA [mitochondria] + CoA [mitochondria] + 1.8769e-05 prot_P40939 [extracellular] + 1.8769e-05 prot_P42765 [extracellular] + 1.8769e-05 prot_P55084 [extracellular] → 4-cis-decenoyl-CoA [mitochondria] + acetyl-CoA [mitochondria] | several | - | HADHA and HADHB and ACAA2 | -
arm_HMR_3294: (arm) | 4-cis-decenoyl-CoA + FAD → pmet_HMR_3294 | mitochondria | - | ACADVL or ACADM or ACAD9 | -
HMR_3294No1: (No1) | 6.825e-06 prot_P49748 [extracellular] + pmet_HMR_3294 [mitochondria] → 2-trans-4-cis-decadienoyl-CoA [mitochondria] + FADH2 [mitochondria] | several | - | ACADVL | -
arm_HMR_3296: (arm) | 2-trans-4-cis-decadienoyl-CoA + H+ + NADH → pmet_HMR_3296 | mitochondria | - | DECR1 or DECR2 | -
HMR_3296No1: (No1) | 6.4094e-05 prot_Q16698 [extracellular] + pmet_HMR_3296 [mitochondria] → NAD+ [mitochondria] + trans-3-decenoyl-CoA [mitochondria] | several | - | DECR1 | -
arm_HMR_3298_REV: (reversible) (arm) | trans-3-decenoyl-CoA → pmet_HMR_3298_REV | mitochondria | - | ECI1 or ECI2 | -
HMR_3298_REVNo1: (reversible) (No1) | 1.0175e-05 prot_P42126 [extracellular] + pmet_HMR_3298_REV [mitochondria] → (2E)-decenoyl-CoA [mitochondria] | several | - | ECI1 | -
arm_HMR_3298: (arm) | (2E)-decenoyl-CoA → pmet_HMR_3298 | mitochondria | - | ECI1 or ECI2 | -
HMR_3298No1: (No1) | 1.0175e-05 prot_P42126 [extracellular] + pmet_HMR_3298 [mitochondria] → trans-3-decenoyl-CoA [mitochondria] | several | - | ECI1 | -
HMR_3298No2: (No2) | 1.0175e-05 prot_O75521 [extracellular] + pmet_HMR_3298 [mitochondria] → trans-3-decenoyl-CoA [mitochondria] | several | - | ECI2 | -
HMR_3298_REVNo2: (reversible) (No2) | 1.0175e-05 prot_O75521 [extracellular] + pmet_HMR_3298_REV [mitochondria] → (2E)-decenoyl-CoA [mitochondria] | several | - | ECI2 | -
HMR_3296No2: (No2) | 6.4094e-05 prot_Q9NUI1 [extracellular] + pmet_HMR_3296 [mitochondria] → NAD+ [mitochondria] + trans-3-decenoyl-CoA [mitochondria] | several | - | DECR2 | -
HMR_3294No2: (No2) | 1.4468e-05 prot_P11310 [extracellular] + pmet_HMR_3294 [mitochondria] → 2-trans-4-cis-decadienoyl-CoA [mitochondria] + FADH2 [mitochondria] | several | - | ACADM | -
HMR_3294No3: (No3) | 2.8637e-08 prot_Q9H845 [extracellular] + pmet_HMR_3294 [mitochondria] → 2-trans-4-cis-decadienoyl-CoA [mitochondria] + FADH2 [mitochondria] | several | - | ACAD9 | -
HMR_3288No2: (No2) | 1.5288e-07 prot_Q08426 [extracellular] + pmet_HMR_3288 [mitochondria] → trans,cis-lauro-2,6-dienoyl-CoA [mitochondria] | several | - | EHHADH | -
HMR_3288No3: (No3) | 1.0175e-05 prot_P42126 [extracellular] + pmet_HMR_3288 [mitochondria] → trans,cis-lauro-2,6-dienoyl-CoA [mitochondria] | several | - | ECI1 | -
HMR_3288No4: (No4) | 1.0175e-05 prot_O75521 [extracellular] + pmet_HMR_3288 [mitochondria] → trans,cis-lauro-2,6-dienoyl-CoA [mitochondria] | several | - | ECI2 | -
HMR_3284No2: (No2) | 1.4468e-05 prot_P11310 [extracellular] + pmet_HMR_3284 [mitochondria] → FADH2 [mitochondria] + trans-2-cis,cis-5,8-tetradecatrienoyl-CoA [mitochondria] | several | - | ACADM | -
HMR_3284No3: (No3) | 2.8637e-08 prot_Q9H845 [extracellular] + pmet_HMR_3284 [mitochondria] → FADH2 [mitochondria] + trans-2-cis,cis-5,8-tetradecatrienoyl-CoA [mitochondria] | several | - | ACAD9 | -
HMR_3280No2: (No2) | 1.4468e-05 prot_P11310 [extracellular] + pmet_HMR_3280 [mitochondria] → FADH2 [mitochondria] + trans,cis,cis-2,7,10-hexadecatrienoyl-CoA [mitochondria] | several | - | ACADM | -
HMR_3280No3: (No3) | 2.8637e-08 prot_Q9H845 [extracellular] + pmet_HMR_3280 [mitochondria] → FADH2 [mitochondria] + trans,cis,cis-2,7,10-hexadecatrienoyl-CoA [mitochondria] | several | - | ACAD9 | -
HMR_3275No2: (No2) | 1.4468e-05 prot_P11310 [extracellular] + pmet_HMR_3275 [mitochondria] → FADH2 [mitochondria] + trans,cis,cis-2,9,12-octadecatrienoyl-CoA [mitochondria] | several | - | ACADM | -
HMR_3275No3: (No3) | 2.8637e-08 prot_Q9H845 [extracellular] + pmet_HMR_3275 [mitochondria] → FADH2 [mitochondria] + trans,cis,cis-2,9,12-octadecatrienoyl-CoA [mitochondria] | several | - | ACAD9 | -